Cardiolipin Biosynthesis CL(18:4(6Z,9Z,12Z,15Z)/18:0/14:0/20:5(5Z,8Z,11Z,14Z,17Z)) (SMP0297538)

Organism: Mus musculus
Category: Metabolite Pathway / Metabolic

Description
Cardiolipin (CL) is an important component of the inner mitochondrial membrane where it constitutes about 20% of the total lipid composition. It is essential for the optimal function of numerous enzymes that are involved in mitochondrial energy metabolism (Wikipedia). Cardiolipin biosynthesis occurs mainly in the mitochondria, but there also exists an alternative synthesis route for CDP-diacylglycerol that takes place in the endoplasmic reticulum. This second route may supplement this pathway. All membrane-localized enzymes are coloured dark green in the image. First, dihydroxyacetone phosphate (or glycerone phosphate) from glycolysis is used by the cytosolic enzyme glycerol-3-phosphate dehydrogenase [NAD(+)] to synthesize sn-glycerol 3-phosphate. Second, the mitochondrial outer membrane enzyme glycerol-3-phosphate acyltransferase esterifies an acyl-group to the sn-1 position of sn-glycerol 3-phosphate to form 1-acyl-sn-glycerol 3-phosphate (lysophosphatidic acid or LPA). Third, the enzyme 1-acyl-sn-glycerol-3-phosphate acyltransferase converts LPA into phosphatidic acid (PA or 1,2-diacyl-sn-glycerol 3-phosphate) by esterifying an acyl-group to the sn-2 position of the glycerol backbone. PA is then transferred to the inner mitochondrial membrane to continue cardiolipin synthesis. Fourth, magnesium-dependent phosphatidate cytidylyltransferase catalyzes the conversion of PA into CDP-diacylglycerol. Fifth, CDP-diacylglycerol--glycerol-3-phosphate 3-phosphatidyltransferase synthesizes phosphatidylglycerophosphate (PGP). Sixth, phosphatidylglycerophosphatase and protein-tyrosine phosphatase dephosphorylates PGP to form phosphatidylglycerol (PG). Last, cardiolipin synthase catalyzes the synthesis of cardiolipin by transferring a phosphatidyl group from a second CDP-diacylglycerol to PG. It requires a divalent metal cation cofactor.

Reactions among these elements
1. Dihydroxyacetone phosphate + NADH => Glycerol 3-phosphate + NAD; catalysed by Glycerol-3-phosphate dehydrogenase [NAD(+)], cytoplasmic (Gpd1)
2. Stearidonoyl-CoA + Glycerol 3-phosphate => Coenzyme A + LysoPA(18:4(6Z,9Z,12Z,15Z)/0:0); catalysed by Glycerol-3-phosphate acyltransferase (Gpam)

Proteins
Glycerol-3-phosphate dehydrogenase [NAD(+)], cytoplasmic (Gpd1, P13707); Glycerol-3-phosphate dehydrogenase [NAD(+)], cytoplasmic (Gpd1, Q5DTS5); 1-Acyl-sn-glycerol-3-phosphate acyltransferase epsilon (Agpat5, Q9D1E8); 1-acyl-sn-glycerol-3-phosphate acyltransferase epsilon (Agpat5, Q8CGN6); Phosphatidate cytidylyltransferase 2 (Cds2, Q99L43); Phosphatidate cytidylyltransferase 2 (Cds2, Q6NSU1); CDP-diacylglycerol--glycerol-3-phosphate 3-phosphatidyltransferase, mitochondrial (Pgs1, Q8BHF7); CDP-diacylglycerol--glycerol-3-phosphate 3-phosphatidyltransferase, mitochondrial (Pgs1, Q8R4R7); Phosphatidylglycerophosphatase and protein-tyrosine phosphatase 1 (Ptpmt1, Q66GT5); Phosphatidylglycerophosphatase and protein-tyrosine phosphatase 1 (Ptpmt1, Q9D622); Glycerol-3-phosphate acyltransferase; Cardiolipin synthase

Genes in the diagram
Gpam, Crls1

Metabolites
CDP-DG(14:0/20:5(5Z,8Z,11Z,14Z,17Z)); Coenzyme A; Cytidine monophosphate; Cytidine triphosphate; Dihydroxyacetone phosphate; Glycerol 3-phosphate; Hydrogen Ion; LysoPA(18:4(6Z,9Z,12Z,15Z)/0:0); NAD; NADH; PA(18:4(6Z,9Z,12Z,15Z)/18:0); PG(16:0/16:0); Phosphate; Pyrophosphate; Stearidonoyl-CoA; Stearoyl-CoA; Water

References
PMID 3027100, PMID 3755721, PMID 3015943, PMID 1721057, PMID 16682971, PMID 16141072